Organism: Mus musculus
Category: Metabolic
Propagated by homology from PW027377

Reactions among these elements:
1. Dihydroxyacetone phosphate + NADH => Glycerol 3-phosphate + NAD; enzyme: Glycerol-3-phosphate dehydrogenase [NAD(+)], cytoplasmic (Gpd1)
2. Docosanoyl-CoA + Glycerol 3-phosphate => Coenzyme A + LysoPA(22:0/0:0); enzyme: Glycerol-3-phosphate acyltransferase (Gpam)
3. LysoPA(22:0/0:0) + Docosanoyl-CoA => Coenzyme A + PA(22:0/22:0); enzyme: 1-Acyl-sn-glycerol-3-phosphate acyltransferase (Agpat2)
4. PA(22:0/22:0) + Water => DG(22:0/22:0/0:0) + Phosphate; enzyme: Phosphatidate phosphatase (Lpin1)

Proteins:
Glycerol-3-phosphate dehydrogenase [NAD(+)], cytoplasmic (Gpd1, P13707); Glycerol-3-phosphate dehydrogenase [NAD(+)], cytoplasmic (Gpd1, Q5DTS5); Glycerol-3-phosphate acyltransferase; 1-acyl-sn-glycerol-3-phosphate acyltransferase

Genes in the diagram:
Gpam, Agpat1, Lpin1, Dgat1

Metabolites:
Coenzyme A; DG(22:0/22:0/0:0); Dihydroxyacetone phosphate; Docosanoyl-CoA; Glycerol 3-phosphate; Hydrogen Ion; LysoPA(22:0/0:0); NAD; NADH; PA(22:0/22:0); Phosphate; TG(22:0/22:0/16:0); Water

Description:
A triglyceride (TG, triacylglycerol, TAG, or triacylglyceride) is an ester derived from glycerol and three fatty acids. Triglycerides are the main constituents of body fat in humans and other animals, as well as vegetable fat. They are also present in the blood to enable the bidirectional transference of adipose fat and blood glucose from the liver, and are a major component of human skin oils. (Wikipedia) De novo biosynthesis of triglycerides is also known as the phosphatidic acid pathway, and it is mainly associated with the liver and adipose tissue. All membrane-localized enzymes are coloured dark green in the image. First, dihydroxyacetone phosphate (or glycerone phosphate) from glycolysis is used by the cytosolic enzyme glycerol-3-phosphate dehydrogenase [NAD(+)] to synthesize sn-glycerol 3-phosphate. Second, the mitochondrial outer membrane enzyme glycerol-3-phosphate acyltransferase esterifies an acyl-group to the sn-1 position of sn-glycerol 3-phosphate to form 1-acyl-sn-glycerol 3-phosphate (lysophosphatidic acid or LPA). The next three steps are localized to the endoplasmic reticulum membrane. The enzyme 1-acyl-sn-glycerol-3-phosphate acyltransferase converts LPA into phosphatidic acid (1,2-diacyl-sn-glycerol 3-phosphate) by esterifying an acyl-group to the sn-2 position of the glycerol backbone. Next, magnesium-dependent phosphatidate phosphatase catalyzes the conversion of phosphatidic acid into diacylglycerol. Last, the enzyme diacylglycerol O-acyltransferase synthesizes triacylglycerol from diacylglycerol and a fatty acyl-CoA.

Pathway: De Novo Triacylglycerol Biosynthesis TG(22:0/22:0/16:0) (PW140935)